AGORA2 Streptococcus agalactiae BSU96: Terpenoid backbone biosynthesis
Organism: Streptococcus agalactiae BSU96
7 reactions and 5 genes.

- 2-trans,6-trans,10-trans-geranylgeranyl diphosphate(3-) + Isopentenyl diphosphate → all-trans-Pentaprenyl diphosphate + Diphosphate in the cytosol. geranylgeranyltranstransferase (EC 2.5.1.81), encoded by SAG0105_RS114455.
- Isopentenyl diphosphate + all-trans-Pentaprenyl diphosphate → all-trans-Hexaprenyl diphosphate + Diphosphate in the cytosol. trans-pentaprenyltranstransferase (EC 2.5.1.90), encoded by SAG0105_RS114455.
- all-trans-Hexaprenyl diphosphate + Isopentenyl diphosphate → all-trans-Heptaprenyl diphosphate + Diphosphate in the cytosol. trans-hexaprenyltranstransferase (EC 2.5.1.30), encoded by SAG0105_RS114455 and unknown gene.
- all-trans-Heptaprenyl diphosphate + Isopentenyl diphosphate → all-trans-Octaprenyl diphosphate + Diphosphate in the cytosol. all-trans-Heptaprenyltransferase (EC 2.5.1.90), no gene assigned.
- Dimethylallyl diphosphate + Leachianone G ⇌ Diphosphate + Sophoraflavanone G in the cytosol. dimethylallyl-diphosphate:leachianone-G 2-dimethylallyltransferase, encoded by SAG0105_RS115625.
- 2-C-methyl-D-erythritol 4-phosphate + CTP + H+ → 4-(cytidine 5-diphospho)-2-C-methyl-D-erythritol + Diphosphate in the cytosol. 2-C-methyl-D-erythritol 4-phosphate cytidylyltransferase (EC 2.7.7.60), encoded by WP_001865311.1 or SAG0105_RS113625.
- H2O + O2 + Prenyl-L-cysteine → L-cysteine + Hydrogen peroxide + Prenal in the cytosol. S-prenyl-L-cysteine:oxygen oxidoreductase, encoded by WP_000438899.1.